Glyoxylate Metabolism in Pseudomonas putida KT2440
Subsystem of iFLAV (SBGlab/iFLAV), a genome-scale metabolic model of Pseudomonas putida KT2440. It holds 4 reactions and 4 genes.
The model file names no subsystems; reactions are grouped by the subsystem or pathway that their identifiers have in BiGG, VMH, KEGG or MetaCyc, so a group may be only a fragment of its pathway.

1. glyoxalate carboligase, EC 4.1.1.47
   2 Glyoxylate + H -> 2 Hydroxy 3 oxopropanoate + CO2  (cytosol)
   Genes: PP_4297

2. glycerate kinase, EC 2.7.1.31
   ATP + R Glycerate -> 3 Phospho D glycerate + ADP + H  (cytosol)
   Genes: PP_3178

3. Glycolate dehydrogenase NAD, EC 1.1.1.26, 1.1.1.29, 1.1.1.79
   Glyoxylate + H + Nicotinamide adenine dinucleotide reduced -> Glycolate + Nicotinamide adenine dinucleotide  (cytosol)
   Genes: PP_0762

4. Glycolate dehydrogenase NADP, EC 1.1.1.79
   Glyoxylate + H + Nicotinamide adenine dinucleotide phosphate reduced -> Glycolate + Nicotinamide adenine dinucleotide phosphate  (cytosol)
   Genes: PP_4300

Genes: PP_4297, PP_3178, PP_0762, PP_4300